Tetracycline biosynthesis in Mycobacterium smegmatis JS623
Subsystem of Path2Models BMID000000142619, a genome-scale metabolic model of Mycobacterium smegmatis JS623. It holds 1 reaction and 3 genes.
The model assigns no subsystems; reactions are grouped by the KEGG pathway of their KEGG reaction, so a group may be only a fragment of its pathway. Arrows are two-way because the pipeline did not curate directions.

1. Acetyl-CoA:carbon-dioxide ligase (ADP-forming) (MNXR358_i), EC 6.4.1.2
   H(+) + malonyl-CoA(5-) + ADP + phosphate <=> acetyl-CoA(4-) + ATP + bicarbonate  (intracellular)
   Genes: Mycsm_05404 or Mycsm_01330 or Mycsm_04393